Path2Models BMID000000140356: Atrazine degradation
Organism: Azospirillum lipoferum (strain 4B)
2 reactions and 10 genes.
The model assigns no subsystems; reactions are grouped by the KEGG pathway of their KEGG reaction, so a group may be only a fragment of its pathway. Arrows are two-way because the pipeline did not curate directions.

- 2 H(+) + urea + H2O <-> CO(2) + 2 NH4(+) in the intracellular. Urea amidohydrolase (EC 3.5.1.5), encoded by AZOLI_2250 or AZOLI_2251 or AZOLI_2252 or MetaCyc_GJAA_2079_MONOMER or MetaCyc_GJAA_2080_MONOMER or MetaCyc_GJAA_2081_MONOMER.
- 3 H(+) + urea-1-carboxylate + H2O <-> 2 CO(2) + 2 NH4(+) in the intracellular. urea-1-carboxylate amidohydrolase (EC 3.5.1.54), encoded by MetaCyc_GJAA_4098_MONOMER or MetaCyc_GJAA_4099_MONOMER or MetaCyc_GJAA_4488_MONOMER or MetaCyc_GJAA_4489_MONOMER.

Genes: AZOLI_2250, AZOLI_2251, AZOLI_2252, MetaCyc_GJAA_2079_MONOMER, MetaCyc_GJAA_2080_MONOMER, MetaCyc_GJAA_2081_MONOMER, MetaCyc_GJAA_4098_MONOMER, MetaCyc_GJAA_4099_MONOMER, MetaCyc_GJAA_4488_MONOMER, MetaCyc_GJAA_4489_MONOMER